One subsystem of SRR9220546.asm1 (Gibbons-Lab/2021_microbiome_course_data), a genome-scale metabolic model of an organism or community that the file does not name: 6 reactions and 4 genes.
The model file names no subsystems; reactions are grouped by the subsystem or pathway that their identifiers have in BiGG, VMH, KEGG or MetaCyc, so a group may be only a fragment of its pathway.

- DAMP + DATP <=> 2 DADP in the cytosol. Adenylate kinase (d form), encoded by k141_222_23. MetaNetX MNXR95454.
- ADPglucose + H2O => AMP + D-Glucose 1-phosphate + 2 H+ in the cytosol. ADPglucose diphosphatase (EC 3.6.1.13, 3.6.1.21, 3.6.1.9), encoded by k141_173_65. KEGG R00951; MetaNetX MNXR95478.
- CMP + CTP <=> 2 CDP in the cytosol. Adenylate kinase, encoded by k141_222_23. MetaNetX MNXR96876.
- CTP + DCMP <=> CDP + DCDP in the cytosol. Adenylate kinase, encoded by k141_222_23. MetaNetX MNXR97054.
- ATP + DIDP; 2'-deoxyinosine-5'-diphosphate(3-) <=> ADP + DITP(4-) in the cytosol. Nucleoside-diphosphate kinase (ATP dIDP) (EC 2.7.4.6), encoded by k141_13_37. Rhea 30939, 30940; KEGG R03530; MetaNetX MNXR101934.
- ATP + H+ + Sulfate => Adenosine 5'-phosphosulfate + Diphosphate in the cytosol. Sulfate adenylyltransferase (EC 2.7.7.4), encoded by k141_169_35. Rhea 18133, 18134; KEGG R00529; MetaNetX MNXR104240.

Genes: k141_222_23, k141_173_65, k141_13_37, k141_169_35

Subsystem: Nucleotides